One subsystem of EMBL GEMs Ruminococcus flavefaciens ATCC 19208, a genome-scale metabolic model of Ruminococcus flavefaciens ATCC 19208: 8 reactions and 5 genes.
The model file names no subsystems; reactions are grouped by the subsystem or pathway that their identifiers have in BiGG, VMH, KEGG or MetaCyc, so a group may be only a fragment of its pathway.

1. Murein D,D-carboxypeptidase (murein5p3p) (periplasm), EC 3.4.16.4
   H2O + Two linked disacharide pentapeptide and tripeptide murein units (uncrosslinked, middle of chain) -> D-Alanine + Two linked disacharide tetrapeptide and tripeptide murein units (uncrosslinked, middle of chain)  (periplasm)
   Genes: WP_080676357.1 or WP_080676438.1

2. Murein L,D-carboxypeptidase (murein4p3p) (periplasm), EC 3.4.17.13
   H2O + Two linked disacharide tetrapeptide and tripeptide murein units (uncrosslinked, middle of chain) -> D-Alanine + Two linked disacharide tripeptide murein units (uncrosslinked, middle of chain)  (periplasm)

3. Murein L,D-carboxypeptidase (murein4p4p) (periplasm), EC 3.4.17.13
   H2O + Two linked disacharide tetrapeptide murein units (uncrosslinked, middle of chain) -> D-Alanine + Two linked disacharide tetrapeptide and tripeptide murein units (uncrosslinked, middle of chain)  (periplasm)

4. Murein polymerizing transglycosylase
   2 Undecaprenyl-diphospho-N-acetylmuramoyl-(N-acetylglucosamine)-L-ala-D-glu-meso-2,6-diaminopimeloyl-D-ala-D-ala [cytosol] -> 2 H+ [cytosol] + 2 Undecaprenyl diphosphate [cytosol] + Two linked disacharide pentapeptide murein units (uncrosslinked, middle of chain) [periplasm]
   Genes: WP_028518425.1

5. Murein crosslinking transpeptidase 1A:(A2pm->D-ala) (periplasm)
   Two linked disacharide pentapeptide murein units (uncrosslinked, middle of chain) -> D-Alanine + Two disacharide linked murein units, pentapeptide crosslinked tetrapeptide (A2pm->D-ala) (middle of chain)  (periplasm)
   Genes: L870_RS0112355 or L870_RS17670

6. Murein D,D-carboxypeptidase (murein5px4p) (periplasm), EC 3.4.16.4
   H2O + Two disacharide linked murein units, pentapeptide crosslinked tetrapeptide (A2pm->D-ala) (middle of chain) -> D-Alanine + Two disacharide linked murein units, tetrapeptide corsslinked tetrapeptide (A2pm->D-ala) (middle of chain)  (periplasm)
   Genes: WP_080676357.1 or WP_080676438.1

7. Murein crosslinking transpeptidase 1B:(A2pm->A2pm) (periplasm)
   Two linked disacharide pentapeptide murein units (uncrosslinked, middle of chain) -> D-Alanyl-D-alanine + Two disacharide linked murein units, pentapeptide corsslinked tripeptide (A2pm->A2pm) (middle of chain)  (periplasm)
   Genes: L870_RS0112355

8. Murein L,D-carboxypeptidase (murein5px3p) (periplasm), EC 3.4.17.13
   H2O + Two disacharide linked murein units, pentapeptide corsslinked tripeptide (A2pm->A2pm) (middle of chain) -> D-Alanyl-D-alanine + Two disacharide linked murein units, tripeptide crosslinked tripeptide (A2pm->A2pm) (middle of chain)  (periplasm)

Subsystem: Murein Biosynthesis